One subsystem of SGB_006 (petemeng/metagenomics-best-practices), a genome-scale metabolic model of an organism or community that the file does not name: 3 reactions and 2 genes.

1. 4-hydroxy-4-methyl-2-oxoglutarate pyruvate-lyase (pyruvate-forming), EC 4.1.3.17
   Parapyruvate <-> 2 Pyruvate  (cytosol)
   Genes: SGB_006__k141_14946_10 or SGB_006__k141_33522_3

2. 4-carboxy-4-hydroxy-2-oxoadipate oxaloacetate-lyase (pyruvate-forming), EC 4.1.3.17
   4-Carboxy-4-hydroxy-2-oxoadipate <-> Pyruvate + Oxaloacetate  (cytosol)
   Genes: SGB_006__k141_14946_10 or SGB_006__k141_33522_3

3. 4-oxalcitromalate aldolase, EC 4.1.3.17
   4-oxalcitromalate <-> Pyruvate + Oxaloacetate  (cytosol)
   Genes: SGB_006__k141_14946_10 or SGB_006__k141_33522_3

Subsystem: gallate degradation II